ROS DETOXIFICATION in an organism or community that the file does not name
Subsystem of reduced_model_CF_WT_P2_Bio143 (LewisLabUCSD/iCHO3K), a genome-scale metabolic model of an organism or community that the file does not name. It holds 6 reactions and 3 genes.

reaction | equation | compartment | EC | gene rule | PMID
hydrogen-peroxide:hydrogen-peroxide oxidoreductase EC:1.11.1.6 | 2 hydrogen peroxide -> 2 h2o + o2 | cytosol | 1.11.1.21, 1.11.1.6 | Cat | -
catalase | 2 hydrogen peroxide -> 2 h2o + o2 | mitochondrion | 1.11.1.21, 1.11.1.6 | Cat | -
superoxide dismutase | 2 proton + 2 superoxide anion -> o2 + hydrogen peroxide | cytosol | 1.15.1.1 | Sod1 | -
superoxide dismutase | 2 proton + 2 superoxide anion -> o2 + hydrogen peroxide | mitochondrion | 1.15.1.1 | Sod2 | -
superoxide dismutase, nuclear | 2 proton + 2 superoxide anion -> hydrogen peroxide + o2 | nucleus | 1.15.1.1 | Sod1 | -
superoxide dismutase, peroxisome | 2 proton + 2 superoxide anion -> o2 + hydrogen peroxide | peroxisome | 1.15.1.1 | Sod1 | -